One subsystem of KBase model GCF_000327045.1, a genome-scale metabolic model of Thioflavicoccus mobilis 8321: 29 reactions and 11 genes.
The model file names no subsystems; reactions are grouped by the subsystem or pathway that their identifiers have in BiGG, VMH, KEGG or MetaCyc, so a group may be only a fragment of its pathway.

1. biotin-carboxyl-carrier-protein:carbon-dioxide ligase (ADP-forming), EC 6.3.4.14
   ATP + H2CO3 + Holo-[carboxylase] <-> ADP + Phosphate + H+ + Carboxybiotin-carboxyl-carrier protein  (cytosol)
   Genes: THIMO_RS00505 and THIMO_RS00885 and THIMO_RS00880

2. Dodecanoyl-[acyl-carrier protein]:malonyl-CoA C-acyltransferase(decarboxylating, oxoacyl- and enoyl-reducing), EC 1.3.1.9, 2.3.1.86
   NADH + 2 H+ + (2E)-Dodecenoyl-[acp] -> NAD + Dodecanoyl-ACP  (cytosol)
   Genes: THIMO_RS02065

3. dodecanoyl-[acyl-carrier-protein]:malonyl-[acyl-carrier-protein] C-acyltransferase (decarboxylating), EC 2.3.1.179, 2.3.1.180, 2.3.1.41
   Dodecanoyl-ACP + Malonyl-acyl-carrierprotein- -> CO2 + 3-oxotetradecanoyl-acp + ACP  (cytosol)
   Genes: THIMO_RS11390 and THIMO_RS11370

4. (3R)-3-Hydroxytetradecanoyl-[acyl-carrier-protein]:NADP+ oxidoreductase, EC 1.1.1.100, 2.3.1.85, 2.3.1.86
   NADP + HMA <-> NADPH + 3-oxotetradecanoyl-acp  (cytosol)
   Genes: THIMO_RS11380 and THIMO_RS17260

5. [Acyl-carrier-protein] acetyltransferase
   CoA + H+ + hexadecanoyl-acp <-> Palmitoyl-CoA + ACP  (cytosol)
   Genes: THIMO_RS11385

6. Malonyl-CoA:[acyl-carrier-protein] S-malonyltransferase, EC 2.3.1.39, 2.3.1.85, 2.3.1.86
   H+ + Malonyl-CoA + ACP <-> CoA + Malonyl-acyl-carrierprotein-  (cytosol)
   Genes: THIMO_RS11385

7. butyryl-[acyl-carrier protein]:malonyl-[acyl-carrier-protein] C-acyltransferase (decarboxylating), EC 2.3.1.179, 2.3.1.180, 2.3.1.41
   Butyryl-ACP + Malonyl-acyl-carrierprotein- -> CO2 + 3-Oxohexanoyl-[acp] + ACP  (cytosol)
   Genes: THIMO_RS11390 and THIMO_RS11370

8. (3R)-3-Hydroxyhexanoyl-[acyl-carrier-protein]:NADP+ oxidoreductase, EC 1.1.1.100, 2.3.1.85, 2.3.1.86
   NADP + D-3-Hydroxyhexanoyl-[acp] <-> NADPH + 3-Oxohexanoyl-[acp]  (cytosol)
   Genes: THIMO_RS11380 and THIMO_RS17260

9. acetyl-CoA:[acyl-carrier-protein] S-acetyltransferase, EC 2.3.1.179, 2.3.1.180, 2.3.1.38
   Acetyl-CoA + ACP <-> CoA + Acetyl-ACP  (cytosol)
   Genes: THIMO_RS11390 and THIMO_RS11370

10. Acyl-[acyl-carrier-protein]:malonyl-[acyl-carrier-protein] C-acyltransferase (decarboxylating), EC 2.3.1.179, 2.3.1.180, 2.3.1.41
   Malonyl-acyl-carrierprotein- + Acetyl-ACP -> CO2 + Acetoacetyl-ACP + ACP  (cytosol)
   Genes: THIMO_RS11390 and THIMO_RS11370

11. (3R)-3-Hydroxybutanoyl-[acyl-carrier protein]:NADP+ oxidoreductase, EC 1.1.1.100, 2.3.1.85, 2.3.1.86
   NADP + (R)-3-Hydroxybutanoyl-[acyl-carrier protein] <-> NADPH + Acetoacetyl-ACP  (cytosol)
   Genes: THIMO_RS11380 and THIMO_RS17260

12. fatty-acyl-ACP synthase (n-C14:0ACP), mitochondrial
   H2O + 2 NADP + CO2 + Myristoyl-ACP + ACP -> 2 NADPH + 2 H+ + Dodecanoyl-ACP + Malonyl-acyl-carrierprotein-  (cytosol)

13. hexanoyl-[acyl-carrier protein]:malonyl-[acyl-carrier-protein] C-acyltransferase (decarboxylating), EC 2.3.1.179, 2.3.1.180, 2.3.1.41
   H+ + Hexanoyl-ACP + Malonyl-acyl-carrierprotein- -> CO2 + 3-oxooctanoyl-acp + ACP  (cytosol)
   Genes: THIMO_RS11390 and THIMO_RS11370

14. (3R)-3-Hydroxyoctanoyl-[acyl-carrier-protein]:NADP+ oxidoreductase, EC 1.1.1.100, 2.3.1.85, 2.3.1.86
   NADP + (R)-3-Hydroxyoctanoyl-[acyl-carrier protein] <-> NADPH + H+ + 3-oxooctanoyl-acp  (cytosol)
   Genes: THIMO_RS11380 and THIMO_RS17260

15. Decanoyl-[acyl-carrier protein]:malonyl-[acyl-carrier-protein] C-acyltransferase (decarboxylating), EC 2.3.1.179, 2.3.1.180, 2.3.1.41
   Decanoyl-ACP + Malonyl-acyl-carrierprotein- -> CO2 + 3-oxododecanoyl-acp + ACP  (cytosol)
   Genes: THIMO_RS11390 and THIMO_RS11370

16. (3R)-3-Hydroxydodecanoyl-[acyl-carrier-protein]:NADP+ oxidoreductase, EC 1.1.1.100, 2.3.1.85, 2.3.1.86
   NADP + D-3-Hydroxydodecanoyl-[acp] <-> NADPH + 3-oxododecanoyl-acp  (cytosol)
   Genes: THIMO_RS11380 and THIMO_RS17260

17. Tetradecanoyl-[acyl-carrier protein]:malonyl-[acyl-carrier-protein] C-acyltransferase (decarboxylating), EC 2.3.1.179, 2.3.1.180, 2.3.1.41
   Myristoyl-ACP + Malonyl-acyl-carrierprotein- -> CO2 + 3-oxohexadecanoyl-acp + ACP  (cytosol)
   Genes: THIMO_RS11390 and THIMO_RS11370

18. (3R)-3-Hydroxypalmitoyl-[acyl-carrier-protein]:NADP+ oxidoreductase, EC 1.1.1.100, 2.3.1.85, 2.3.1.86
   NADP + R-3-hydroxypalmitoyl-acyl-carrierprotein- <-> NADPH + 3-oxohexadecanoyl-acp  (cytosol)
   Genes: THIMO_RS11380 and THIMO_RS17260

19. Octanoyl-[acyl-carrier protein]:malonyl-[acyl-carrier-protein] C-acyltransferase (decarboxylating), EC 2.3.1.179, 2.3.1.180, 2.3.1.41
   Octanoyl-ACP + Malonyl-acyl-carrierprotein- -> CO2 + 3-oxodecanoyl-acp + ACP  (cytosol)
   Genes: THIMO_RS11390 and THIMO_RS11370

20. (3R)-3-Hydroxydecanoyl-[acyl-carrier-protein]:NADP+ oxidoreductase, EC 1.1.1.100, 2.3.1.85, 2.3.1.86
   NADP + (R)-3-Hydroxydecanoyl-[acyl-carrier protein] <-> NADPH + H+ + 3-oxodecanoyl-acp  (cytosol)
   Genes: THIMO_RS11380 and THIMO_RS17260

21. Decanoyl-[acyl-carrier protein]:malonyl-CoA C-acyltransferase(decarboxylating, oxoacyl- and enoyl-reducing), EC 1.3.1.9, 2.3.1.86
   NADH + 2 H+ + (2E)-Decenoyl-[acp] -> NAD + Decanoyl-ACP  (cytosol)
   Genes: THIMO_RS02065

22. Butyryl-[acyl-carrier protein]:malonyl-CoA C-acyltransferase(decarboxylating, oxoacyl- and enoyl-reducing), EC 1.3.1.9, 2.3.1.86
   NADH + 2 H+ + But-2-enoyl-[acyl-carrier protein] -> NAD + Butyryl-ACP  (cytosol)
   Genes: THIMO_RS02065

23. rxn07579, EC 1.3.1.-, 1.3.1.9
   NADH + H+ + (2E)-Octadecenoyl-[acp] <-> NAD + Stearoyl-[acyl-carrier protein]  (cytosol)
   Genes: THIMO_RS02065

24. fatty-acid--CoA ligase (hexadecenoate), peroxisomal
   ATP + CoA + hexadecenoate -> PPi + AMP + Hexadecenoyl-CoA  (cytosol)
   Genes: THIMO_RS09760 and THIMO_RS02020

25. Octanoyl-[acyl-carrier protein]:malonyl-CoA C-acyltransferase(decarboxylating, oxoacyl- and enoyl-reducing), EC 1.3.1.9, 2.3.1.86
   NADH + H+ + (2E)-Octenoyl-[acp] -> NAD + Octanoyl-ACP  (cytosol)
   Genes: THIMO_RS02065

26. Palmitate:CoA ligase (AMP-forming), EC 6.2.1.3
   ATP + CoA + Palmitate -> PPi + AMP + H+ + Palmitoyl-CoA  (cytosol)
   Genes: THIMO_RS09760 and THIMO_RS02020

27. Hexadecanoyl-[acyl-carrier protein]:malonyl-CoA C-acyltransferase(decarboxylating, oxoacyl- and enoyl-reducing), EC 1.3.1.9, 2.3.1.86
   NADH + H+ + (2E)-Hexadecenoyl-[acp] -> NAD + hexadecanoyl-acp  (cytosol)
   Genes: THIMO_RS02065

28. Tetradecanoyl-[acyl-carrier protein]:malonyl-CoA C-acyltransferase(decarboxylating, oxoacyl- and enoyl-reducing), EC 1.3.1.9, 2.3.1.86
   NADH + 2 H+ + (2E)-Tetradecenoyl-[acp] -> NAD + Myristoyl-ACP  (cytosol)
   Genes: THIMO_RS02065

29. Hexanoyl-[acyl-carrier protein]:malonyl-CoA C-acyltransferase(decarboxylating, oxoacyl- and enoyl-reducing), EC 1.3.1.9, 2.3.1.86
   NADH + H+ + (2E)-Hexenoyl-[acp] -> NAD + Hexanoyl-ACP  (cytosol)
   Genes: THIMO_RS02065

Subsystem: Fatty acid biosynthesis